# Cardiolipin Biosynthesis CL(22:5(4Z,7Z,10Z,13Z,16Z)/14:0/22:5(7Z,10Z,13Z,16Z,19Z)/20:5(5Z,8Z,11Z,14Z,17Z)) (SMP0673488)

Organism: Rattus norvegicus
Category: Metabolite Pathway / Metabolic

## Description
Cardiolipin (CL) is an important component of the inner mitochondrial membrane where it constitutes about 20% of the total lipid composition. It is essential for the optimal function of numerous enzymes that are involved in mitochondrial energy metabolism (Wikipedia). Cardiolipin biosynthesis occurs mainly in the mitochondria, but there also exists an alternative synthesis route for CDP-diacylglycerol that takes place in the endoplasmic reticulum. This second route may supplement this pathway. All membrane-localized enzymes are coloured dark green in the image. First, dihydroxyacetone phosphate (or glycerone phosphate) from glycolysis is used by the cytosolic enzyme glycerol-3-phosphate dehydrogenase [NAD(+)] to synthesize sn-glycerol 3-phosphate. Second, the mitochondrial outer membrane enzyme glycerol-3-phosphate acyltransferase esterifies an acyl-group to the sn-1 position of sn-glycerol 3-phosphate to form 1-acyl-sn-glycerol 3-phosphate (lysophosphatidic acid or LPA). Third, the enzyme 1-acyl-sn-glycerol-3-phosphate acyltransferase converts LPA into phosphatidic acid (PA or 1,2-diacyl-sn-glycerol 3-phosphate) by esterifying an acyl-group to the sn-2 position of the glycerol backbone. PA is then transferred to the inner mitochondrial membrane to continue cardiolipin synthesis. Fourth, magnesium-dependent phosphatidate cytidylyltransferase catalyzes the conversion of PA into CDP-diacylglycerol. Fifth, CDP-diacylglycerol--glycerol-3-phosphate 3-phosphatidyltransferase synthesizes phosphatidylglycerophosphate (PGP). Sixth, phosphatidylglycerophosphatase and protein-tyrosine phosphatase dephosphorylates PGP to form phosphatidylglycerol (PG). Last, cardiolipin synthase catalyzes the synthesis of cardiolipin by transferring a phosphatidyl group from a second CDP-diacylglycerol to PG. It requires a divalent metal cation cofactor.

## References
PMID 15057822, PMID 22673903, PMID 15489334, PMID 15632090